Pathway: Metabolic pathways - Chromobacterium subtsugae (part 4 of 5)
KEGG pathway csut01100
Organism: Chromobacterium subtsugae (Prokaryotes > Bacteria > Betaproteobacteria > Chromobacterium)
Derived from the reference map by orthology, which does not show that the pathway is active here.
Only part of this genome's gene assignments is listed here.

Further reactions
Cobalt-precorrin 4 <=> Cobalt-precorrin 5A. Cobalt-precorrin 4 + S-Adenosyl-L-methionine <=> Cobalt-precorrin 5A + S-Adenosyl-L-homocysteine (R05810, EC 2.1.1.271). Catalysed by precorrin-4/cobalt-precorrin-4 C11-methyltransferase: cobM (U6115_17155).
Cobalt-precorrin 5B <=> Cobalt-precorrin 6. Cobalt-precorrin 5B + S-Adenosyl-L-methionine <=> Cobalt-precorrin 6 + S-Adenosyl-L-homocysteine (R07773, EC 2.1.1.195). Catalysed by cobalt-precorrin-5B (C1)-methyltransferase: cbiD (U6115_17145).
Cobyrinate <=> Cob(II)yrinate a,c diamide. Cobyrinate + 2 L-Glutamine + 2 ATP + 2 H2O <=> Cob(II)yrinate a,c diamide + 2 L-Glutamate + 2 ADP + 2 Orthophosphate (R05815, EC 6.3.5.11). Catalysed by cobyrinic acid a,c-diamide synthase: U6115_17195.
5-Oxopentanoate <=> Glutarate. 5-Oxopentanoate + NAD+ + H2O <=> Glutarate + NADH + H+ (R02401, EC 1.2.1.20). Catalysed by succinate-semialdehyde dehydrogenase / glutarate-semialdehyde dehydrogenase: gabD.
Glutaryl-CoA <=> Crotonoyl-CoA. Glutaryl-CoA + Electron-transferring flavoprotein <=> Crotonoyl-CoA + Reduced electron-transferring flavoprotein + CO2 (R02488, EC 1.3.8.6). Catalysed by glutaryl-CoA dehydrogenase: U6115_04715.
Precorrin 2 <=> Precorrin 3A. S-Adenosyl-L-methionine + Precorrin 2 <=> S-Adenosyl-L-homocysteine + Precorrin 3A + H+ (R03948, EC 2.1.1.130). Catalysed by precorrin-2/cobalt-factor-2 C20-methyltransferase: cobI.
Precorrin 4 <=> Precorrin 5. S-Adenosyl-L-methionine + Precorrin 4 <=> S-Adenosyl-L-homocysteine + Precorrin 5 (R05181, EC 2.1.1.133). Catalysed by precorrin-4/cobalt-precorrin-4 C11-methyltransferase: cobM.
Hydrogenobyrinate <=> Hydrogenobyrinate a,c diamide. Hydrogenobyrinate + 2 L-Glutamine + 2 ATP + 2 H2O <=> Hydrogenobyrinate a,c diamide + 2 Orthophosphate + 2 L-Glutamate + 2 ADP (R05224, EC 6.3.5.9). Catalysed by cobyrinic acid a,c-diamide synthase: U6115_17195.
Hydrogenobyrinate a,c diamide <=> Cob(II)yrinate a,c diamide. Hydrogenobyrinate a,c diamide + Cobalt ion + ATP + H2O <=> Cob(II)yrinate a,c diamide + Orthophosphate + ADP + H+ (R05227, EC 6.6.1.2). Catalysed by cobaltochelatase CobN: U6115_17120.
Malonyl-[acyl-carrier protein] <=> Malonyl-[acp] methyl ester. S-Adenosyl-L-methionine + Malonyl-[acyl-carrier protein] <=> S-Adenosyl-L-homocysteine + Malonyl-[acp] methyl ester (R09543, EC 2.1.1.197). Catalysed by malonyl-CoA O-methyltransferase: bioC (U6115_22615).
Enoylglutaryl-[acp] methyl ester <=> Glutaryl-[acp] methyl ester. Enoylglutaryl-[acp] methyl ester + NADPH + H+ <=> Glutaryl-[acp] methyl ester + NADP+ (R10118, EC 1.3.1.10). Catalysed by enoyl-[acyl-carrier protein] reductase I: fabI.
Enoylpimeloyl-[acp] methyl ester <=> Pimeloyl-[acyl-carrier protein] methyl ester. Enoylpimeloyl-[acp] methyl ester + NADPH + H+ <=> Pimeloyl-[acyl-carrier protein] methyl ester + NADP+ (R10122, EC 1.3.1.10). Catalysed by enoyl-[acyl-carrier protein] reductase I: fabI.
Pimeloyl-[acyl-carrier protein] methyl ester <=> Pimeloyl-[acyl-carrier protein]. Pimeloyl-[acyl-carrier protein] methyl ester + H2O <=> Pimeloyl-[acyl-carrier protein] + Methanol (R09725, EC 3.1.1.85). Catalysed by pimeloyl-[acyl-carrier protein] methyl ester esterase: bioH (U6115_22620).
GTP <=> 2,5-Diamino-6-(5-phospho-D-ribosylamino)pyrimidin-4(3H)-one. GTP + 4 H2O <=> Formate + 2,5-Diamino-6-(5-phospho-D-ribosylamino)pyrimidin-4(3H)-one + 2 Orthophosphate (R00425, EC 3.5.4.25). Catalysed by GTP cyclohydrolase II: ribA (U6115_11230); 3,4-dihydroxy 2-butanone 4-phosphate synthase / GTP cyclohydrolase II: ribBA (U6115_13420).
2,5-Diamino-6-(5-phospho-D-ribosylamino)pyrimidin-4(3H)-one <=> 5-Amino-6-(5'-phosphoribosylamino)uracil. 2,5-Diamino-6-(5-phospho-D-ribosylamino)pyrimidin-4(3H)-one + H2O <=> 5-Amino-6-(5'-phosphoribosylamino)uracil + Ammonia (R03459, EC 3.5.4.26). Catalysed by diaminohydroxyphosphoribosylaminopyrimidine deaminase / 5-amino-6-(5-phosphoribosylamino)uracil reductase: ribD (U6115_18335).
5-Amino-6-(5'-phosphoribosylamino)uracil <=> 5-Amino-6-(5'-phospho-D-ribitylamino)uracil. 5-Amino-6-(5'-phospho-D-ribitylamino)uracil + NADP+ <=> 5-Amino-6-(5'-phosphoribosylamino)uracil + NADPH + H+ (R03458, EC 1.1.1.193). Catalysed by diaminohydroxyphosphoribosylaminopyrimidine deaminase / 5-amino-6-(5-phosphoribosylamino)uracil reductase: ribD.
D-Ribulose 5-phosphate <=> L-3,4-Dihydroxybutan-2-one 4-phosphate. D-Ribulose 5-phosphate <=> L-3,4-Dihydroxybutan-2-one 4-phosphate + Formate (R07281, EC 4.1.99.12). Catalysed by 3,4-dihydroxy 2-butanone 4-phosphate synthase: ribB (U6115_21790); 3,4-dihydroxy 2-butanone 4-phosphate synthase / GTP cyclohydrolase II: ribBA.
5-Amino-6-(1-D-ribitylamino)uracil + L-3,4-Dihydroxybutan-2-one 4-phosphate <=> 6,7-Dimethyl-8-(D-ribityl)lumazine. 5-Amino-6-(1-D-ribitylamino)uracil + L-3,4-Dihydroxybutan-2-one 4-phosphate <=> 6,7-Dimethyl-8-(D-ribityl)lumazine + 2 H2O + Orthophosphate (R04457, EC 2.5.1.78). Catalysed by 6,7-dimethyl-8-ribityllumazine synthase: ribH (U6115_13415).
1-Deoxy-D-xylulose 5-phosphate + Iminoglycine + Thiocarboxy-[sulfur-carrier protein] <=> 2-[(2R,5Z)-2-Carboxy-4-methylthiazol-5(2H)-ylidene]ethyl phosphate. 1-Deoxy-D-xylulose 5-phosphate + Iminoglycine + Thiocarboxy-[sulfur-carrier protein] <=> 2-[(2R,5Z)-2-Carboxy-4-methylthiazol-5(2H)-ylidene]ethyl phosphate + Sulfur-carrier protein + 2 H2O (R10247, EC 2.8.1.10). Catalysed by thiazole synthase: U6115_05440.
4-Hydroxybenzoate + all-trans-Polyprenyl diphosphate <=> 4-Hydroxy-3-polyprenylbenzoate. all-trans-Polyprenyl diphosphate + 4-Hydroxybenzoate <=> 4-Hydroxy-3-polyprenylbenzoate + Diphosphate (R05000, EC 2.5.1.39). Catalysed by 4-hydroxybenzoate polyprenyltransferase: ubiA (U6115_06345).
2-Polyprenyl-6-hydroxyphenol <=> 2-Polyprenyl-6-methoxyphenol. 2-Polyprenyl-6-hydroxyphenol + S-Adenosyl-L-methionine <=> 2-Polyprenyl-6-methoxyphenol + S-Adenosyl-L-homocysteine (R08769, EC 2.1.1.222). Catalysed by 2-polyprenyl-6-hydroxyphenyl methylase / 3-demethylubiquinone-9 3-methyltransferase: ubiG (U6115_19480).
3-Demethylubiquinol <=> Ubiquinol. S-Adenosyl-L-methionine + 3-Demethylubiquinol <=> S-Adenosyl-L-homocysteine + Ubiquinol (R12657, EC 2.1.1.64). Catalysed by 2-polyprenyl-6-hydroxyphenyl methylase / 3-demethylubiquinone-9 3-methyltransferase: ubiG.
2-Hydroxy-6-ketononatrienedioate <=> 2-Hydroxy-2,4-pentadienoate. 2-Hydroxy-6-ketononatrienedioate + H2O <=> 2-Hydroxy-2,4-pentadienoate + Fumarate (R06789, EC 3.7.1.14). Catalysed by 2-hydroxy-6-oxonona-2,4-dienedioate hydrolase: U6115_22275.
3-Methylcrotonyl-CoA <=> 3-Methylglutaconyl-CoA. ATP + 3-Methylcrotonyl-CoA + HCO3- <=> ADP + Orthophosphate + 3-Methylglutaconyl-CoA (R04138, EC 6.4.1.4). Catalysed by 3-methylcrotonyl-CoA carboxylase alpha subunit: U6115_16065; 3-methylcrotonyl-CoA carboxylase beta subunit: U6115_16055.
3-Methylglutaconyl-CoA <=> (S)-3-Hydroxy-3-methylglutaryl-CoA. (S)-3-Hydroxy-3-methylglutaryl-CoA <=> 3-Methylglutaconyl-CoA + H2O (R02085, EC 4.2.1.18). Catalysed by methylglutaconyl-CoA hydratase: U6115_18140.
N-(L-Arginino)succinate <=> L-Arginine + Fumarate. N-(L-Arginino)succinate <=> Fumarate + L-Arginine (R01086, EC 4.3.2.1). Catalysed by argininosuccinate lyase: argH (U6115_00575).
Anthraniloyl-CoA <=> 2-Methylquinolin-4-ol. Anthraniloyl-CoA + 2 Malonyl-CoA <=> 2-Methylquinolin-4-ol + 3 CO2 + 3 CoA (R12049, EC 2.3.1.-). Catalysed by acyl carrier protein: U6115_12270, U6115_12275.
Indoleglycerol phosphate <=> Indole. Indoleglycerol phosphate <=> Indole + D-Glyceraldehyde 3-phosphate (R02340, EC 4.2.1.20). Catalysed by tryptophan synthase alpha chain: trpA.
Pantetheine 4'-phosphate <=> Dephospho-CoA. ATP + Pantetheine 4'-phosphate <=> Diphosphate + Dephospho-CoA (R03035, EC 2.7.7.3). Catalysed by pantetheine-phosphate adenylyltransferase: coaD (U6115_19115).
Acetyl phosphate <=> Acetyl-CoA. Acetyl-CoA + Orthophosphate <=> CoA + Acetyl phosphate (R00230, EC 2.3.1.8). Catalysed by phosphate acetyltransferase: pta (U6115_17300).
Acetate <=> Acetyl-CoA. ATP + Acetate + CoA <=> AMP + Diphosphate + Acetyl-CoA (R00235, EC 6.2.1.1). Catalysed by acetyl-CoA synthetase: acs (U6115_08005).
D-Glucose 1-phosphate <=> UDP-glucose. UTP + D-Glucose 1-phosphate <=> Diphosphate + UDP-glucose (R00289, EC 2.7.7.9). Catalysed by UTP--glucose-1-phosphate uridylyltransferase: galU (U6115_04805).
5,10-Methylenetetrahydrofolate <=> 5-Methyltetrahydrofolate. 5-Methyltetrahydrofolate + NAD+ <=> 5,10-Methylenetetrahydrofolate + NADH + H+ (R07168, EC 1.5.1.54). Catalysed by methylenetetrahydrofolate reductase (NADH): metF (U6115_19895).
O-Phospho-L-serine <=> N-[(2S)-2-Amino-2-carboxyethyl]-L-glutamate. O-Phospho-L-serine + L-Glutamate <=> N-[(2S)-2-Amino-2-carboxyethyl]-L-glutamate + Orthophosphate (R11705, EC 2.5.1.140). Catalysed by N-(2-amino-2-carboxyethyl)-L-glutamate synthase: sbnA (U6115_21355).
IMP <=> Inosine. IMP + H2O <=> Inosine + Orthophosphate (R01126, EC 3.1.3.5). Catalysed by 5'-nucleotidase: U6115_08195; 5'/3'-nucleotidase: surE; 5'-nucleotidase / UDP-sugar diphosphatase: ushA.
AMP <=> Adenosine. AMP + H2O <=> Adenosine + Orthophosphate (R00183, EC 3.1.3.5). Catalysed by 5'-nucleotidase: U6115_08195; 5'/3'-nucleotidase: surE; 5'-nucleotidase / UDP-sugar diphosphatase: ushA.
Inosine <=> Hypoxanthine. Inosine + Orthophosphate <=> Hypoxanthine + alpha-D-Ribose 1-phosphate (R01863, EC 2.4.2.1). Catalysed by purine-nucleoside phosphorylase: deoD.
Thiamin monophosphate <=> Thiamine. Thiamin monophosphate + H2O <=> Thiamine + Orthophosphate (R02135, EC 3.1.3.1, 3.1.3.100). Catalysed by alkaline phosphatase: U6115_17365, U6115_17370; ribosome biogenesis GTPase / thiamine phosphate phosphatase: rsgA (U6115_13545), rsgA (U6115_14470).
L-Threonine <=> 2-Oxobutanoate. L-Threonine <=> 2-Oxobutanoate + Ammonia (R00996, EC 4.3.1.19). Catalysed by threonine dehydratase: ilvA (U6115_08935).
L-Cystathionine <=> L-Cysteine. L-Cystathionine + H2O <=> L-Cysteine + Ammonia + 2-Oxobutanoate (R01001, EC 4.4.1.1). Catalysed by cystathionine gamma-lyase: U6115_20830.
L-Tyrosine <=> 3-(4-Hydroxyphenyl)pyruvate. L-Tyrosine + H2O + Oxygen <=> 3-(4-Hydroxyphenyl)pyruvate + Ammonia + Hydrogen peroxide (R00729, EC 1.4.3.2). Catalysed by L-amino-acid oxidase: U6115_13040.
4-Maleylacetoacetate <=> 4-Fumarylacetoacetate (R03181, EC 5.2.1.2). Catalysed by maleylacetoacetate isomerase: maiA (U6115_19865).
3-Oxopropanoate <=> Acetyl-CoA. 3-Oxopropanoate + CoA + NAD+ <=> Acetyl-CoA + CO2 + NADH + H+ (R00705, EC 1.2.1.18, 1.2.1.27). Catalysed by malonate-semialdehyde dehydrogenase (acetylating) / methylmalonate-semialdehyde dehydrogenase: U6115_17745.
3-Oxopropanoate <=> Acetyl-CoA. 3-Oxopropanoate + CoA + NADP+ <=> Acetyl-CoA + CO2 + NADPH + H+ (R00706, EC 1.2.1.18). Catalysed by malonate-semialdehyde dehydrogenase (acetylating) / methylmalonate-semialdehyde dehydrogenase: U6115_17745.
O-Phospho-L-homoserine <=> L-Threonine. O-Phospho-L-homoserine + H2O <=> L-Threonine + Orthophosphate (R01466, EC 4.2.3.1). Catalysed by threonine synthase: thrC (U6115_19700).
Dephospho-CoA <=> CoA. ATP + Dephospho-CoA <=> ADP + CoA (R00130, EC 2.7.1.24). Catalysed by dephospho-CoA kinase: coaE (U6115_05130).
Protodeoxyviolaceinic acid <=> Protoviolaceinic acid. Protodeoxyviolaceinic acid + NADPH + Oxygen + H+ <=> Protoviolaceinic acid + NADP+ + H2O (R11134, EC 1.14.13.217). Catalysed by protodeoxyviolaceinate monooxygenase: U6115_08065.
L-Serine <=> Pyruvate. L-Serine <=> Pyruvate + Ammonia (R00220, EC 4.3.1.19). Catalysed by threonine dehydratase: ilvA.
8-Amino-7-(carboxyamino)nonanoate <=> Dethiobiotin. 8-Amino-7-(carboxyamino)nonanoate + ATP <=> Dethiobiotin + ADP + Orthophosphate (R12934, EC 6.3.3.3). Catalysed by dethiobiotin synthetase: bioD.
UDP-2-acetamido-2-deoxy-alpha-D-ribo-hex-3-uluronate <=> UDP-2-acetamido-3-amino-2,3-dideoxy-alpha-D-glucuronate. UDP-2-acetamido-2-deoxy-alpha-D-ribo-hex-3-uluronate + L-Glutamate <=> UDP-2-acetamido-3-amino-2,3-dideoxy-alpha-D-glucuronate + 2-Oxoglutarate (R10141, EC 2.6.1.98). Catalysed by UDP-2-acetamido-2-deoxy-ribo-hexuluronate aminotransferase: U6115_21250.
L-Arginine <=> Agmatine. L-Arginine <=> Agmatine + CO2 (R00566, EC 4.1.1.19). Catalysed by arginine decarboxylase: speA (U6115_10050).
Sulfate <=> Adenylyl sulfate. ATP + Sulfate <=> Diphosphate + Adenylyl sulfate (R00529, EC 2.7.7.4). Catalysed by sulfate adenylyltransferase subunit 1: cysN (U6115_12900); sulfate adenylyltransferase subunit 2: cysD (U6115_12905).
Adenylyl sulfate <=> 3'-Phosphoadenylyl sulfate. ATP + Adenylyl sulfate <=> ADP + 3'-Phosphoadenylyl sulfate (R00509, EC 2.7.1.25). Catalysed by adenylylsulfate kinase: cysC (U6115_14335), cysC (U6115_21345).
UDP-alpha-D-galactose <=> UDP-glucose. UDP-glucose <=> UDP-alpha-D-galactose (R00291, EC 5.1.3.2). Catalysed by UDP-glucose 4-epimerase: galE (U6115_18655).
4-Amino-5-hydroxymethyl-2-methylpyrimidine diphosphate + 4-Methyl-5-(2-phosphooxyethyl)thiazole <=> Thiamin monophosphate. 4-Amino-5-hydroxymethyl-2-methylpyrimidine diphosphate + 4-Methyl-5-(2-phosphooxyethyl)thiazole <=> Diphosphate + Thiamin monophosphate (R03223, EC 2.5.1.3). Catalysed by thiamine-phosphate pyrophosphorylase: thiE.
L-Arogenate <=> L-Phenylalanine. L-Arogenate <=> L-Phenylalanine + H2O + CO2 (R00691, EC 4.2.1.51). Catalysed by chorismate mutase / prephenate dehydratase: pheA.
Hexadecanoic acid <=> Palmitoyl-CoA. ATP + Hexadecanoic acid + CoA <=> AMP + Palmitoyl-CoA + Diphosphate (R01280, EC 6.2.1.3). Catalysed by long-chain-fatty-acid---CoA ligase: U6115_17605, U6115_20835.
Ubiquinone + NADH + H+ => Ubiquinol + NAD+. Ubiquinone + NADH + H+ + 4 H+ <=> Ubiquinol + NAD+ + 4 H+ (R11945, EC 7.1.1.2). Catalysed by NADH-quinone oxidoreductase subunit D: U6115_19985; NADH-quinone oxidoreductase subunit E: nuoE (U6115_19980); NADH-quinone oxidoreductase subunit F: nuoF (U6115_19975); NADH-quinone oxidoreductase subunit G: nuoG (U6115_19970); NADH-quinone oxidoreductase subunit H: nuoH (U6115_19965); NADH-quinone oxidoreductase subunit I: nuoI (U6115_19960); NADH-quinone oxidoreductase subunit K: nuoK (U6115_19950); NADH-quinone oxidoreductase subunit L: nuoL (U6115_19945); NADH-quinone oxidoreductase subunit N: nuoN (U6115_19935).
2-Oxoadipate <=> Glutaryl-CoA. 2-Oxoadipate + CoA + NAD+ <=> Glutaryl-CoA + CO2 + NADH + H+ (R01933, EC 1.2.1.-). Catalysed by 2-oxoglutarate dehydrogenase E2 component (dihydrolipoamide succinyltransferase): odhB.
(2E)-Octadecenoyl-[acp] <=> Octadecanoyl-[acyl-carrier protein]. (2E)-Octadecenoyl-[acp] + NADH + H+ <=> Octadecanoyl-[acyl-carrier protein] + NAD+ (R07765, EC 1.3.1.9). Catalysed by enoyl-[acyl-carrier protein] reductase I: fabI.
Retinol <=> Retinal. Retinol + NAD+ <=> Retinal + NADH + H+ (R02124, EC 1.1.1.1). Catalysed by S-(hydroxymethyl)glutathione dehydrogenase / alcohol dehydrogenase: U6115_03515.
CoA <=> Acyl-carrier protein. CoA + Apo-[acyl-carrier protein] <=> Adenosine 3',5'-bisphosphate + Acyl-carrier protein (R01625, EC 2.7.8.7). Catalysed by holo-[acyl-carrier protein] synthase: acpS (U6115_14515).
3-Oxopropanoate <=> beta-Alanine. beta-Alanine + 2-Oxoglutarate <=> 3-Oxopropanoate + L-Glutamate (R00908, EC 2.6.1.19). Catalysed by 4-aminobutyrate aminotransferase: gabT.
Propanoyl-CoA <=> Propanoyl phosphate. Propanoyl-CoA + Orthophosphate <=> Propanoyl phosphate + CoA (R00921, EC 2.3.1.8). Catalysed by phosphate acetyltransferase: pta.
2,5-Dichloro-4-oxohex-2-enedioate <=> 2,5-Dichloro-carboxymethylenebut-2-en-4-olide. 2,5-Dichloro-carboxymethylenebut-2-en-4-olide + H2O <=> 2,5-Dichloro-4-oxohex-2-enedioate (R06835, EC 3.1.1.45). Catalysed by carboxymethylenebutenolidase: U6115_08335.
Fumarate <=> L-Aspartate. L-Aspartate <=> Fumarate + Ammonia (R00490, EC 4.3.1.1). Catalysed by aspartate ammonia-lyase: aspA (U6115_21185).
L-Glutamate <=> L-Glutamine. L-Glutamine + H2O <=> L-Glutamate + Ammonia (R00256, EC 6.3.5.5). Catalysed by carbamoyl-phosphate synthase large subunit: carB; carbamoyl-phosphate synthase small subunit: carA.
2-Oxoglutarate <=> L-Glutamate. 2 L-Glutamate + NADP+ <=> L-Glutamine + 2-Oxoglutarate + NADPH + H+ (R00114, EC 1.4.1.13). Catalysed by glutamate synthase (NADPH) large chain: gltB.
L-Glutamate <=> (S)-1-Pyrroline-5-carboxylate. (S)-1-Pyrroline-5-carboxylate + NAD+ + 2 H2O <=> L-Glutamate + NADH + H+ (R00707, EC 1.2.1.88). Catalysed by RHH-type transcriptional regulator, proline utilization regulon repressor / proline dehydrogenase / delta 1-pyrroline-5-carboxylate dehydrogenase: putA.
2-Oxoglutarate <=> L-Glutamate. L-Glutamate + NAD+ + H2O <=> 2-Oxoglutarate + Ammonia + NADH + H+ (R00243, EC 1.4.1.2). Catalysed by glutamate dehydrogenase: U6115_09000.
L-erythro-4-Hydroxyglutamate <=> L-1-Pyrroline-3-hydroxy-5-carboxylate. L-1-Pyrroline-3-hydroxy-5-carboxylate + NAD+ + 2 H2O <=> L-erythro-4-Hydroxyglutamate + NADH + H+ (R04444, EC 1.2.1.88). Catalysed by RHH-type transcriptional regulator, proline utilization regulon repressor / proline dehydrogenase / delta 1-pyrroline-5-carboxylate dehydrogenase: putA.
L-erythro-4-Hydroxyglutamate <=> L-1-Pyrroline-3-hydroxy-5-carboxylate. L-1-Pyrroline-3-hydroxy-5-carboxylate + NADP+ + 2 H2O <=> L-erythro-4-Hydroxyglutamate + NADPH + H+ (R04445, EC 1.2.1.88). Catalysed by RHH-type transcriptional regulator, proline utilization regulon repressor / proline dehydrogenase / delta 1-pyrroline-5-carboxylate dehydrogenase: putA.
L-erythro-4-Hydroxyglutamate <=> L-4-Hydroxyglutamate semialdehyde. L-erythro-4-Hydroxyglutamate + NADH + H+ <=> L-4-Hydroxyglutamate semialdehyde + NAD+ + H2O (R05051, EC 1.2.1.88). Catalysed by RHH-type transcriptional regulator, proline utilization regulon repressor / proline dehydrogenase / delta 1-pyrroline-5-carboxylate dehydrogenase: putA.
Glycine <=> L-Threonine. L-Threonine <=> Glycine + Acetaldehyde (R00751, EC 4.1.2.48). Catalysed by threonine aldolase: ltaE (U6115_22285).
L-Threonine <=> L-2-Amino-3-oxobutanoic acid. L-Threonine + NAD+ <=> L-2-Amino-3-oxobutanoic acid + NADH + H+ (R01465, EC 1.1.1.103). Catalysed by threonine 3-dehydrogenase: tdh (U6115_16600).
Acetate <=> Acetyl adenylate. ATP + Acetate <=> Diphosphate + Acetyl adenylate (R00316, EC 6.2.1.1). Catalysed by acetyl-CoA synthetase: acs.
Acetyl adenylate <=> Acetyl-CoA. Acetyl adenylate + CoA <=> AMP + Acetyl-CoA (R00236, EC 6.2.1.1). Catalysed by acetyl-CoA synthetase: acs.
Acetaldehyde <=> Acetate. Acetaldehyde + NADP+ + H2O <=> Acetate + NADPH + H+ (R00711, EC 1.2.1.-). Catalysed by aldehyde dehydrogenase: adh (U6115_01945).
Methylphosphonate <=> alpha-D-Ribose 1-methylphosphonate 5-triphosphate. ATP + Methylphosphonate <=> alpha-D-Ribose 1-methylphosphonate 5-triphosphate + Adenine (R10185, EC 2.7.8.37). Catalysed by alpha-D-ribose 1-methylphosphonate 5-triphosphate synthase subunit PhnL: phnL (U6115_15670); alpha-D-ribose 1-methylphosphonate 5-triphosphate synthase subunit PhnH: phnH (U6115_15650); alpha-D-ribose 1-methylphosphonate 5-triphosphate synthase subunit PhnG: phnG (U6115_15645).
D-Ribose 1,5-bisphosphate <=> 5-Phospho-alpha-D-ribose 1-diphosphate. D-Ribose 1,5-bisphosphate + ATP <=> 5-Phospho-alpha-D-ribose 1-diphosphate + ADP (R06836, EC 2.7.4.23). Catalysed by ribose 1,5-bisphosphokinase: phnN (U6115_15630).
Acetyl phosphate <=> Acetate. Acetyl phosphate + H2O <=> Acetate + Orthophosphate (R00317, EC 3.6.1.7). Catalysed by acylphosphatase: U6115_10760.
Pyruvate <=> Acetyl-CoA. Pyruvate + CoA + NAD+ <=> Acetyl-CoA + CO2 + NADH + H+ (R00209, EC 1.2.1.104). Catalysed by pyruvate dehydrogenase E1 component: aceE (U6115_02510); pyruvate dehydrogenase E2 component (dihydrolipoyllysine-residue acetyltransferase): aceF (U6115_02515).
Pyruvate <=> Acetyl-CoA. Acetyl-CoA + Formate <=> CoA + Pyruvate (R00212, EC 2.3.1.54). Catalysed by formate C-acetyltransferase: pflB (U6115_17830).
Pyruvate <=> L-Cysteine. L-Cysteine + H2O <=> Hydrogen sulfide + Pyruvate + Ammonia (R00782, EC 4.4.1.1). Catalysed by cystathionine gamma-lyase: U6115_20830.
L-Cystine <=> Thiocysteine. L-Cystine + H2O <=> Pyruvate + Ammonia + Thiocysteine (R02408, EC 4.4.1.1). Catalysed by cystathionine gamma-lyase: U6115_20830.
Phosphoenolpyruvate <=> Pyruvate. Nucleoside triphosphate + Pyruvate <=> NDP + Phosphoenolpyruvate (R02320, EC 2.7.1.40). Catalysed by pyruvate kinase: pyk.
Oxaloacetate <=> L-Aspartate. L-Aspartate + H2O + Oxygen <=> Oxaloacetate + Ammonia + Hydrogen peroxide (R00357, EC 1.4.3.16, 1.4.3.2). Catalysed by L-aspartate oxidase: nadB; L-amino-acid oxidase: U6115_13040.
2-Oxoglutarate <=> Succinyl-CoA. 2-Oxoglutarate + CoA + NAD+ <=> Succinyl-CoA + CO2 + NADH + H+ (R08549, EC 1.2.1.105). Catalysed by 2-oxoglutarate dehydrogenase E2 component (dihydrolipoamide succinyltransferase): odhB.
Long-chain acyl-[acyl-carrier protein] <=> 5'-Methylthioadenosine. Acyl-[acyl-carrier protein] + S-Adenosyl-L-methionine <=> Acyl-carrier protein + 5'-Methylthioadenosine + N-Acyl-L-homoserine lactone (R08940, EC 2.3.1.184). Catalysed by acyl homoserine lactone synthase: U6115_21040.
2-Hydroxy-2,4-pentadienoate <=> 2-Hydroxy-6-oxonona-2,4-diene-1,9-dioate. 2-Hydroxy-2,4-pentadienoate + Succinate <=> 2-Hydroxy-6-oxonona-2,4-diene-1,9-dioate + H2O (R02603, EC 3.7.1.14). Catalysed by 2-hydroxy-6-oxonona-2,4-dienedioate hydrolase: U6115_22275.
2-Hydroxy-6-oxoocta-2,4,7-trienoate <=> 3-Vinylcatechol. 3-Vinylcatechol + Oxygen <=> 2-Hydroxy-6-oxoocta-2,4,7-trienoate (R05404, EC 1.13.11.2). Catalysed by catechol 2,3-dioxygenase: U6115_10305.
(S)-3-Hydroxyisobutyrate <=> (S)-Methylmalonate semialdehyde. (S)-3-Hydroxyisobutyrate + NAD+ <=> (S)-Methylmalonate semialdehyde + NADH + H+ (R05066, EC 1.1.1.31). Catalysed by 3-hydroxyisobutyrate dehydrogenase: mmsB (U6115_14455).
(S)-Methylmalonate semialdehyde <=> Propanoyl-CoA. (S)-Methylmalonate semialdehyde + CoA + NAD+ <=> Propanoyl-CoA + CO2 + NADH + H+ (R00935, EC 1.2.1.27). Catalysed by malonate-semialdehyde dehydrogenase (acetylating) / methylmalonate-semialdehyde dehydrogenase: U6115_17745.
L-Phenylalanine <=> Phenylpyruvate. L-Phenylalanine + H2O + Oxygen <=> Phenylpyruvate + Ammonia + Hydrogen peroxide (R00689, EC 1.4.3.2). Catalysed by L-amino-acid oxidase: U6115_13040.
L-Phenylalanine <=> L-Tyrosine. Tetrahydrobiopterin + L-Phenylalanine + Oxygen <=> Dihydrobiopterin + L-Tyrosine + H2O (R01795, EC 1.14.16.1). Catalysed by phenylalanine-4-hydroxylase: phhA (U6115_08535).
Itaconate <=> Itaconyl-CoA. ATP + Itaconate + CoA <=> ADP + Orthophosphate + Itaconyl-CoA (R02404, EC 6.2.1.5). Catalysed by succinyl-CoA synthetase alpha subunit: sucD; succinyl-CoA synthetase beta subunit: sucC.
GTP <=> Guanosine 3'-diphosphate 5'-triphosphate. ATP + GTP <=> AMP + Guanosine 3'-diphosphate 5'-triphosphate (R00429, EC 2.7.6.5). Catalysed by GTP diphosphokinase / guanosine-3',5'-bis(diphosphate) 3'-diphosphatase: U6115_05430.
Guanosine 3'-diphosphate 5'-triphosphate <=> Guanosine 3',5'-bis(diphosphate). Guanosine 3'-diphosphate 5'-triphosphate + H2O <=> Guanosine 3',5'-bis(diphosphate) + Orthophosphate (R03409, EC 3.6.1.11, 3.6.1.40). Catalysed by exopolyphosphatase / guanosine-5'-triphosphate,3'-diphosphate pyrophosphatase: ppx (U6115_18470).
Guanosine 3',5'-bis(diphosphate) <=> GDP. Guanosine 3',5'-bis(diphosphate) + H2O <=> GDP + Diphosphate (R00336, EC 3.1.7.2). Catalysed by GTP diphosphokinase / guanosine-3',5'-bis(diphosphate) 3'-diphosphatase: U6115_05430.
GDP <=> GTP. GTP + Pyruvate <=> GDP + Phosphoenolpyruvate (R00430, EC 2.7.1.40). Catalysed by pyruvate kinase: pyk.
Xanthosine 5'-phosphate <=> Xanthosine. Xanthosine 5'-phosphate + H2O <=> Xanthosine + Orthophosphate (R02719, EC 3.1.3.5). Catalysed by 5'-nucleotidase: U6115_08195; 5'/3'-nucleotidase: surE; 5'-nucleotidase / UDP-sugar diphosphatase: ushA.
Xanthosine <=> Xanthine. Xanthosine + Orthophosphate <=> Xanthine + alpha-D-Ribose 1-phosphate (R02297, EC 2.4.2.1). Catalysed by purine-nucleoside phosphorylase: deoD.
dGTP <=> dGMP. dGTP + H2O <=> dGMP + Diphosphate (R01855, EC 3.6.1.-). Catalysed by XTP/dITP diphosphohydrolase: rdgB (U6115_20075).
Deoxyguanosine <=> dGMP. dGMP + H2O <=> Deoxyguanosine + Orthophosphate (R01968, EC 3.1.3.5, 3.1.3.89). Catalysed by 5'-nucleotidase: U6115_08195; 5'/3'-nucleotidase: surE; 5'-nucleotidase: U6115_02780; 5'-nucleotidase / UDP-sugar diphosphatase: ushA.
Deoxyguanosine <=> Guanine. Deoxyguanosine + Orthophosphate <=> Guanine + 2-Deoxy-D-ribose 1-phosphate (R01969, EC 2.4.2.1). Catalysed by purine-nucleoside phosphorylase: deoD.
GTP <=> dGTP. GTP + Formate <=> dGTP + CO2 + H2O (R11633, EC 1.1.98.6). Catalysed by ribonucleoside-triphosphate reductase (formate): nrdD (U6115_12375).
Tetrahydrofolate <=> 10-Formyltetrahydrofolate. 10-Formyltetrahydrofolate + H2O <=> Formate + Tetrahydrofolate (R00944, EC 3.5.1.10). Catalysed by formyltetrahydrofolate deformylase: purU (U6115_15335).
Tetrahydrofolate <=> 5,10-Methenyltetrahydrofolate. 5'-Phosphoribosylglycinamide + 5,10-Methenyltetrahydrofolate + H2O <=> 5'-Phosphoribosyl-N-formylglycinamide + Tetrahydrofolate (R04326, EC 2.1.2.2). Catalysed by phosphoribosylglycinamide formyltransferase 1: purN.
L-Methionine <=> 4-Methylthio-2-oxobutanoic acid. L-Methionine + H2O + Oxygen <=> 4-Methylthio-2-oxobutanoic acid + Ammonia + Hydrogen peroxide (R00648, EC 1.4.3.2). Catalysed by L-amino-acid oxidase: U6115_13040.
Adenosine <=> Adenine. Adenosine + Orthophosphate <=> Adenine + alpha-D-Ribose 1-phosphate (R01561, EC 2.4.2.1). Catalysed by purine-nucleoside phosphorylase: deoD.
dATP <=> dADP. dATP + Pyruvate <=> dADP + Phosphoenolpyruvate (R01138, EC 2.7.1.40). Catalysed by pyruvate kinase: pyk.
dAMP <=> Deoxyadenosine. dAMP + H2O <=> Deoxyadenosine + Orthophosphate (R02088, EC 3.1.3.5, 3.1.3.89). Catalysed by 5'-nucleotidase: U6115_08195; 5'/3'-nucleotidase: surE; 5'-nucleotidase: U6115_02780; 5'-nucleotidase / UDP-sugar diphosphatase: ushA.
Deoxyadenosine <=> Adenine. Deoxyadenosine + Orthophosphate <=> Adenine + 2-Deoxy-D-ribose 1-phosphate (R02557, EC 2.4.2.1). Catalysed by purine-nucleoside phosphorylase: deoD.
ATP <=> dATP. ATP + Formate <=> dATP + CO2 + H2O (R11634, EC 1.1.98.6). Catalysed by ribonucleoside-triphosphate reductase (formate): nrdD.
Cob(I)yrinate a,c diamide <=> Adenosyl cobyrinate a,c diamide. Cob(I)yrinate a,c diamide + ATP <=> Adenosyl cobyrinate a,c diamide + Triphosphate (R05220, EC 2.5.1.17). Catalysed by cob(I)alamin adenosyltransferase: cobO.
Hypoxanthine <=> Deoxyinosine. Deoxyinosine + Orthophosphate <=> Hypoxanthine + 2-Deoxy-D-ribose 1-phosphate (R02748, EC 2.4.2.1). Catalysed by purine-nucleoside phosphorylase: deoD.
IMP <=> GMP. IMP + Ammonia + NADP+ <=> GMP + NADPH + H+ (R01134, EC 1.7.1.7). Catalysed by GMP reductase: U6115_09820.
Dimethylallyl diphosphate <=> tRNA containing 6-isopentenyladenosine. Dimethylallyl diphosphate + tRNA adenine <=> Diphosphate + tRNA containing 6-isopentenyladenosine (R01122, EC 2.5.1.75). Catalysed by tRNA dimethylallyltransferase: miaA (U6115_07490).
2-Oxobutanoate <=> Propanoyl-CoA. 2-Oxobutanoate + CoA <=> Propanoyl-CoA + Formate (R06987, EC 2.3.1.54). Catalysed by formate C-acetyltransferase: pflB.
D-Fructose 1-phosphate <=> Glycerone phosphate. D-Fructose 1-phosphate <=> Glycerone phosphate + D-Glyceraldehyde (R02568, EC 4.1.2.13). Catalysed by fructose-bisphosphate aldolase, class II: fba.
D-Fructose 1-phosphate <=> D-Fructose 1,6-bisphosphate. ATP + D-Fructose 1-phosphate <=> ADP + D-Fructose 1,6-bisphosphate (R13203, EC 2.7.1.56). Catalysed by 1-phosphofructokinase: pfkB (U6115_09155).
beta-D-Glucose <=> beta-D-Glucose 6-phosphate. ATP + beta-D-Glucose <=> ADP + beta-D-Glucose 6-phosphate (R01600, EC 2.7.1.2). Catalysed by glucokinase: U6115_01030.
alpha-D-Glucose 6-phosphate <=> alpha-D-Glucose. Protein N(pi)-phospho-L-histidine + D-Glucose <=> Protein histidine + alpha-D-Glucose 6-phosphate (R02738, EC 2.7.1.199). Catalysed by glucose PTS system EIICB or EIICBA component: ptsG (U6115_19815).
CMP <=> Cytidine. CMP + H2O <=> Cytidine + Orthophosphate (R00511, EC 3.1.3.5). Catalysed by 5'-nucleotidase: U6115_08195; 5'/3'-nucleotidase: surE; 5'-nucleotidase / UDP-sugar diphosphatase: ushA.
CMP <=> Cytidine. ATP + Cytidine <=> ADP + CMP (R00513, EC 2.7.1.48). Catalysed by uridine kinase: udk (U6115_19230).
CMP <=> Cytidine. UTP + Cytidine <=> UDP + CMP (R00516). Catalysed by uridine kinase: udk.
CMP <=> Cytidine. GTP + Cytidine <=> GDP + CMP (R00517, EC 2.7.1.48). Catalysed by uridine kinase: udk.
CMP <=> Cytidine. dATP + Cytidine <=> dADP + CMP (R01548). Catalysed by uridine kinase: udk.
